glutathione-peroxide redox reactions in an organism or community that the file does not name
Subsystem of ecoli_k12 (kshitijtandon/fisabio-gapseq-workshop), a genome-scale metabolic model of an organism or community that the file does not name. It holds 5 reactions and 2 genes.

reaction | equation | compartment | EC | gene rule | PMID
rxn00070_c0: glutathione:NAD+ oxidoreductase | NAD + 2 GSH <-> H+ + NADH + Oxidized glutathione | cytosol | 1.8.1.7, 1.6.4.2 | NP_417957.1 | -
rxn00086_c0: glutathione:NADP+ oxidoreductase | 2 GSH + NADP <-> H+ + Oxidized glutathione + NADPH | cytosol | 1.8.1.7, 1.6.4.2 | NP_417957.1 | -
rxn00205_c0: Glutathione:hydrogen-peroxide oxidoreductase | H2O2 + 2 GSH -> 2 H2O + Oxidized glutathione | cytosol | 1.11.1.9 | NP_416225.1 | -
rxn04840_c0: Glutathione: 5-HPETE oxidoreductase | 2 GSH + 5(S)-HPETE -> H2O + Oxidized glutathione + 5-HETE | cytosol | 1.11.1.9 | NP_416225.1 | -
rxn04841_c0: Glutathione: 15-HPETE oxidoreductase | 2 GSH + 15(S)-HPETE -> H2O + Oxidized glutathione + 15(S)-HETE | cytosol | 1.11.1.9 | NP_416225.1 | -

Genes: NP_417957.1, NP_416225.1